De Novo Triacylglycerol Biosynthesis TG(20:0/16:0/22:4(7Z,10Z,13Z,16Z)) (SMP0018924, PW019799)

Organism: Homo sapiens
Category: Metabolic

Summary
A triglyceride (TG, triacylglycerol, TAG, or triacylglyceride) is an ester derived from glycerol and three fatty acids. Triglycerides are the main constituents of body fat in humans and other animals, as well as vegetable fat. They are also present in the blood to enable the bidirectional transference of adipose fat and blood glucose from the liver, and are a major component of human skin oils. (Wikipedia) De novo biosynthesis of triglycerides is also known as the phosphatidic acid pathway, and it is mainly associated with the liver and adipose tissue. All membrane-localized enzymes are coloured dark green in the image. First, dihydroxyacetone phosphate (or glycerone phosphate) from glycolysis is used by the cytosolic enzyme glycerol-3-phosphate dehydrogenase [NAD(+)] to synthesize sn-glycerol 3-phosphate. Second, the mitochondrial outer membrane enzyme glycerol-3-phosphate acyltransferase esterifies an acyl-group to the sn-1 position of sn-glycerol 3-phosphate to form 1-acyl-sn-glycerol 3-phosphate (lysophosphatidic acid or LPA). The next three steps are localized to the endoplasmic reticulum membrane. The enzyme 1-acyl-sn-glycerol-3-phosphate acyltransferase converts LPA into phosphatidic acid (1,2-diacyl-sn-glycerol 3-phosphate) by esterifying an acyl-group to the sn-2 position of the glycerol backbone. Next, magnesium-dependent phosphatidate phosphatase catalyzes the conversion of phosphatidic acid into diacylglycerol. Last, the enzyme diacylglycerol O-acyltransferase synthesizes triacylglycerol from diacylglycerol and a fatty acyl-CoA.

Proteins
Glycerol-3-phosphate acyltransferase 1, mitochondrial (GPAM, Q9HCL2); Glycerol-3-phosphate dehydrogenase [NAD(+)], cytoplasmic (GPD1, P21695); 1-acyl-sn-glycerol-3-phosphate acyltransferase alpha (AGPAT1, Q99943); Diacylglycerol O-acyltransferase 1 (DGAT1, O75907); Phosphatidate phosphatase LPIN1 (LPIN1, Q14693)

Metabolites
Adrenoyl-CoA; Coenzyme A; DG(20:0/16:0/0:0); Dihydroxyacetone phosphate; Eicosanoyl-CoA; Glycerol 3-phosphate; Hydrogen Ion; LPA(20:0/0:0); NAD; NADH; PA(20:0/16:0); Palmityl-CoA; Phosphate; TG(20:0/16:0/22:4(7Z,10Z,13Z,16Z)); Water

Reactions
1. NADH + Dihydroxyacetone phosphate + Hydrogen Ion => NAD + Glycerol 3-phosphate; catalyst: Glycerol-3-phosphate dehydrogenase [NAD(+)], cytoplasmic (GPD1)
2. Eicosanoyl-CoA + Glycerol 3-phosphate => Coenzyme A + LPA(20:0/0:0); catalyst: Glycerol-3-phosphate acyltransferase 1, mitochondrial (GPAM)
3. LPA(20:0/0:0) + Palmityl-CoA => Coenzyme A + PA(20:0/16:0); catalyst: 1-acyl-sn-glycerol-3-phosphate acyltransferase alpha (AGPAT1)
4. Water + PA(20:0/16:0) => DG(20:0/16:0/0:0) + Phosphate; catalyst: Phosphatidate phosphatase LPIN1 (LPIN1)
5. DG(20:0/16:0/0:0) + Adrenoyl-CoA => Coenzyme A + TG(20:0/16:0/22:4(7Z,10Z,13Z,16Z)); catalyst: Diacylglycerol O-acyltransferase 1 (DGAT1)

Linked pathways
Glycolysis via Dihydroxyacetone phosphate

References
PMID 18238778, PMID 21873652, PMID 16214399, PMID 8944226, PMID 24549054, PMID 7772607, PMID 14702039, PMID 17974005